Biosynthesis of secondary metabolites - Olsenella uli (part 2 of 2)
KEGG pathway ols01110
Organism: Olsenella uli (Prokaryotes > Bacteria > Actinomycetota > Olsenella)
The steps and any description are KEGG's general ones. This genome's genes are matched to them by orthology.

## Further reactions
  Phosphoenolpyruvate + Glycerone <=> Pyruvate + Glycerone phosphate (R01012, EC 2.7.1.121). Catalysed by phosphoenolpyruvate---glycerone phosphotransferase subunit DhaK: Olsu_0400.
  Pyruvate <=> Phosphoenolpyruvate. ATP + Pyruvate <=> ADP + Phosphoenolpyruvate (R00200, EC 2.7.1.40). Catalysed by pyruvate kinase: Olsu_0549.
  Pyruvate <=> Acetyl-CoA. 2 Reduced ferredoxin + Acetyl-CoA + CO2 + 2 H+ <=> 2 Oxidized ferredoxin + Pyruvate + CoA (R01196, EC 1.2.7.1). Catalysed by pyruvate-ferredoxin/flavodoxin oxidoreductase: Olsu_0499.
  4-Coumarate <=> 4-Hydroxystyrene. 4-Coumarate <=> 4-Hydroxystyrene + CO2 (R02952, EC 4.1.1.102). Catalysed by flavin prenyltransferase: Olsu_1465.
  L-Tyrosine <=> 3-(4-Hydroxyphenyl)pyruvate. L-Tyrosine + 2-Oxoglutarate <=> 3-(4-Hydroxyphenyl)pyruvate + L-Glutamate (R00734, EC 2.6.1.1, 2.6.1.9). Catalysed by histidinol-phosphate aminotransferase: Olsu_1299; aspartate aminotransferase: Olsu_0095.
  Dimethylallyl diphosphate <=> tRNA containing 6-isopentenyladenosine. Dimethylallyl diphosphate + tRNA adenine <=> Diphosphate + tRNA containing 6-isopentenyladenosine (R01122, EC 2.5.1.75). Catalysed by tRNA dimethylallyltransferase: Olsu_0953.
  Dimethylallyl diphosphate <=> 1-Hydroxy-2-methyl-2-butenyl 4-diphosphate. Dimethylallyl diphosphate + 2 Oxidized ferredoxin + H2O <=> 1-Hydroxy-2-methyl-2-butenyl 4-diphosphate + 2 Reduced ferredoxin + 2 H+ (R08210, EC 1.17.7.4). Catalysed by 4-hydroxy-3-methylbut-2-en-1-yl diphosphate reductase: Olsu_0917.
  Menaquinone <=> Menaquinol. Menaquinone + H+ + NADH <=> Menaquinol + NAD+ (R02964, EC 1.6.5.2). Catalysed by NAD(P)H dehydrogenase (quinone): Olsu_0817.
  Phylloquinol <=> Phylloquinone. Phylloquinone + NADH + H+ <=> Phylloquinol + NAD+ (R03816, EC 1.6.5.2). Catalysed by NAD(P)H dehydrogenase (quinone): Olsu_0817.
  L-Valine <=> 3-Methyl-2-oxobutanoic acid. L-Valine + Pyruvate <=> 3-Methyl-2-oxobutanoic acid + L-Alanine (R01215, EC 2.6.1.66). Catalysed by alanine-synthesizing transaminase: Olsu_1197.
  L-Glutamate <=> 2-Oxoglutarate. 2 L-Glutamate + NADP+ <=> L-Glutamine + 2-Oxoglutarate + NADPH + H+ (R00114, EC 1.4.1.13). Catalysed by glutamate synthase (NADPH) small chain: Olsu_1572.
  L-Glutamate <=> L-Glutamyl 5-phosphate. ATP + L-Glutamate <=> ADP + L-Glutamyl 5-phosphate (R00239, EC 2.7.2.11). Catalysed by glutamate 5-kinase: Olsu_0868.
  3-Phospho-D-glycerate <=> 3-Phospho-D-glyceroyl phosphate. ATP + 3-Phospho-D-glycerate <=> ADP + 3-Phospho-D-glyceroyl phosphate (R01512, EC 2.7.2.3). Catalysed by phosphoglycerate kinase: Olsu_1269.
  3-Phospho-D-glycerate <=> 3-Phosphonooxypyruvate. 3-Phospho-D-glycerate + NAD+ <=> 3-Phosphonooxypyruvate + NADH + H+ (R01513, EC 1.1.1.95). Catalysed by D-3-phosphoglycerate dehydrogenase / 2-oxoglutarate reductase: Olsu_0716.
  L-Serine <=> Pyruvate. L-Serine <=> Pyruvate + Ammonia (R00220, EC 4.3.1.17, 4.3.1.19). Catalysed by L-serine dehydratase: Olsu_1081; threonine dehydratase: Olsu_0071.
  O-Phospho-L-serine <=> 3-Phosphonooxypyruvate. O-Phospho-L-serine + 2-Oxoglutarate <=> 3-Phosphonooxypyruvate + L-Glutamate (R04173, EC 2.6.1.52). Catalysed by phosphoserine aminotransferase: Olsu_0717.
  L-Cystathionine <=> L-Homocysteine. L-Cystathionine + H2O <=> L-Homocysteine + Ammonia + Pyruvate (R01286, EC 4.4.1.13). Catalysed by cysteine-S-conjugate beta-lyase: Olsu_0938.
  2-(2'-Methylthio)ethylmalic acid <=> 3-(2'-Methylthio)ethylmalic acid (R08620, EC 4.2.1.170). Catalysed by 3-isopropylmalate/(R)-2-methylmalate dehydratase large subunit: Olsu_1544.
  2-Oxo-5-methylthiopentanoic acid <=> Homomethionine. 2-Oxo-5-methylthiopentanoic acid + L-Amino acid <=> Homomethionine + 2-Oxo acid (R08622, EC 2.6.1.-). Catalysed by branched-chain amino acid aminotransferase: Olsu_1384.
  D-Glycerate <=> 2-Phospho-D-glycerate. D-Glycerate + ATP <=> 2-Phospho-D-glycerate + ADP (R08572, EC 2.7.1.165). Catalysed by glycerate 2-kinase: Olsu_1363.
  2-Phospho-D-glycerate <=> Phosphoenolpyruvate. 2-Phospho-D-glycerate <=> Phosphoenolpyruvate + H2O (R00658, EC 4.2.1.11). Catalysed by enolase 1/2/3: Olsu_0361.
  2-Phospho-D-glycerate <=> 3-Phospho-D-glycerate (R01518, EC 5.4.2.11). Catalysed by 2,3-bisphosphoglycerate-dependent phosphoglycerate mutase: Olsu_0244.
  Ammonia <=> Carbamoyl phosphate. ATP + Ammonia + HCO3- <=> ADP + Carbamoyl phosphate + H2O (R00150, EC 2.7.2.2). Catalysed by carbamate kinase: Olsu_1748.
  Ammonia <=> L-Glutamine. L-Glutamine + H2O <=> L-Glutamate + Ammonia (R00256, EC 6.3.5.5). Catalysed by carbamoyl-phosphate synthase large subunit: Olsu_0782; carbamoyl-phosphate synthase small subunit: Olsu_0781.
  L-Proline <=> (S)-1-Pyrroline-5-carboxylate. L-Proline + NAD+ <=> (S)-1-Pyrroline-5-carboxylate + NADH + H+ (R01248, EC 1.5.1.2). Catalysed by pyrroline-5-carboxylate reductase: Olsu_1090.
  L-Proline <=> (S)-1-Pyrroline-5-carboxylate. L-Proline + NADP+ <=> (S)-1-Pyrroline-5-carboxylate + NADPH + H+ (R01251, EC 1.5.1.2). Catalysed by pyrroline-5-carboxylate reductase: Olsu_1090.
  ATP + Glycerol <=> ADP + sn-Glycerol 3-phosphate (R00847, EC 2.7.1.30). Catalysed by glycerol kinase: Olsu_0518.
  Phosphatidate <=> CDP-diacylglycerol. CTP + Phosphatidate <=> Diphosphate + CDP-diacylglycerol (R01799, EC 2.7.7.41). Catalysed by phosphatidate cytidylyltransferase: Olsu_0900.
  L-Glutamate 5-semialdehyde <=> L-Glutamyl 5-phosphate. L-Glutamate 5-semialdehyde + Orthophosphate + NADP+ <=> L-Glutamyl 5-phosphate + NADPH + H+ (R03313, EC 1.2.1.41). Catalysed by glutamate-5-semialdehyde dehydrogenase: Olsu_0368.
  sn-Glycerol 3-phosphate <=> Glycerone phosphate. sn-Glycerol 3-phosphate + NAD+ <=> Glycerone phosphate + NADH + H+ (R00842, EC 1.1.1.94). Catalysed by glycerol-3-phosphate dehydrogenase (NAD(P)+): Olsu_0920.
  sn-Glycerol 3-phosphate <=> Glycerone phosphate. sn-Glycerol 3-phosphate + NADP+ <=> Glycerone phosphate + NADPH + H+ (R00844, EC 1.1.1.94). Catalysed by glycerol-3-phosphate dehydrogenase (NAD(P)+): Olsu_0920.
  sn-Glycerol 3-phosphate <=> Glycerone phosphate. sn-Glycerol 3-phosphate + FAD <=> Glycerone phosphate + FADH2 (R00848, EC 1.1.5.3). Catalysed by glycerol-3-phosphate dehydrogenase: Olsu_0928.
  sn-Glycerol 3-phosphate <=> 1-Acyl-sn-glycerol 3-phosphate. Acyl phosphate + sn-Glycerol 3-phosphate <=> 1-Acyl-sn-glycerol 3-phosphate + Orthophosphate (R12241, EC 2.3.1.275). Catalysed by acyl phosphate:glycerol-3-phosphate acyltransferase: Olsu_0430, Olsu_0919.
  D-Ribulose 5-phosphate <=> D-Xylulose 5-phosphate (R01529, EC 5.1.3.1). Catalysed by ribulose-phosphate 3-epimerase: Olsu_0921.
  D-Fructose 6-phosphate <=> D-Fructose 1,6-bisphosphate. ATP + D-Fructose 6-phosphate <=> ADP + D-Fructose 1,6-bisphosphate (R00756, EC 2.7.1.11). Catalysed by ATP-dependent phosphofructokinase / diphosphate-dependent phosphofructokinase: Olsu_0493, Olsu_1178.
  D-Fructose 1,6-bisphosphate <=> Glycerone phosphate + D-Glyceraldehyde 3-phosphate (R01068, EC 4.1.2.13). Catalysed by fructose-bisphosphate aldolase, class II: Olsu_0063, Olsu_0112, Olsu_0672, Olsu_0682.
  D-Glyceraldehyde 3-phosphate <=> Glycerone phosphate (R01015, EC 5.3.1.1). Catalysed by triosephosphate isomerase (TIM): Olsu_0106, Olsu_1268.
  D-Glyceraldehyde 3-phosphate <=> 3-Phospho-D-glyceroyl phosphate. D-Glyceraldehyde 3-phosphate + Orthophosphate + NAD+ <=> 3-Phospho-D-glyceroyl phosphate + NADH + H+ (R01061, EC 1.2.1.12). Catalysed by glyceraldehyde 3-phosphate dehydrogenase (phosphorylating): Olsu_1270.
  D-Glyceraldehyde 3-phosphate + D-Fructose 6-phosphate <=> D-Erythrose 4-phosphate + D-Xylulose 5-phosphate. D-Fructose 6-phosphate + D-Glyceraldehyde 3-phosphate <=> D-Erythrose 4-phosphate + D-Xylulose 5-phosphate (R01067, EC 2.2.1.1). Catalysed by transketolase: Olsu_0057, Olsu_0058.
  D-Glyceraldehyde 3-phosphate + Sedoheptulose 7-phosphate <=> D-Xylulose 5-phosphate + D-Ribose 5-phosphate. Sedoheptulose 7-phosphate + D-Glyceraldehyde 3-phosphate <=> D-Ribose 5-phosphate + D-Xylulose 5-phosphate (R01641, EC 2.2.1.1). Catalysed by transketolase: Olsu_0057, Olsu_0058.
  D-Ribose 5-phosphate <=> 5-Phospho-alpha-D-ribose 1-diphosphate. ATP + D-Ribose 5-phosphate <=> AMP + 5-Phospho-alpha-D-ribose 1-diphosphate (R01049, EC 2.7.6.1). Catalysed by ribose-phosphate pyrophosphokinase: Olsu_1566.
  D-Ribose 5-phosphate <=> D-Ribulose 5-phosphate (R01056, EC 5.3.1.6). Catalysed by ribose 5-phosphate isomerase B: Olsu_0122.
  D-Glyceraldehyde 3-phosphate + Sedoheptulose 7-phosphate <=> D-Erythrose 4-phosphate + D-Fructose 6-phosphate. Sedoheptulose 7-phosphate + D-Glyceraldehyde 3-phosphate <=> D-Erythrose 4-phosphate + D-Fructose 6-phosphate (R08575, EC 2.2.1.2). Catalysed by transaldolase: Olsu_0148.
  D-Fructose 6-phosphate <=> D-Fructose 1,6-bisphosphate. D-Fructose 1,6-bisphosphate + H2O <=> D-Fructose 6-phosphate + Orthophosphate (R00762, EC 3.1.3.11). Catalysed by fructose-1,6-bisphosphatase III: Olsu_1042.
  D-Fructose 6-phosphate <=> D-Fructose 1,6-bisphosphate. Diphosphate + D-Fructose 6-phosphate <=> Orthophosphate + D-Fructose 1,6-bisphosphate (R00764, EC 2.7.1.90). Catalysed by ATP-dependent phosphofructokinase / diphosphate-dependent phosphofructokinase: Olsu_0493, Olsu_1178.
  Deacetylcephalosporin C <=> Cephalosporin C. Cephalosporin C + H2O <=> Deacetylcephalosporin C + Acetate (R03062, EC 3.1.1.41). Catalysed by cephalosporin-C deacetylase: Olsu_1283, Olsu_1284.
  Indole <=> L-Tryptophan. L-Serine + Indole <=> L-Tryptophan + H2O (R00674, EC 4.2.1.20). Catalysed by tryptophan synthase alpha chain: Olsu_1245.
  L-Arginine <=> L-Citrulline. L-Arginine + H2O <=> L-Citrulline + Ammonia (R00552, EC 3.5.3.6). Catalysed by arginine deiminase: Olsu_0836.
  Agmatine <=> N-Carbamoylputrescine. Agmatine + H2O <=> N-Carbamoylputrescine + Ammonia (R01416, EC 3.5.3.12). Catalysed by agmatine deiminase: Olsu_1743.
  Prephenate <=> 3-(4-Hydroxyphenyl)pyruvate. Prephenate + NAD+ <=> 3-(4-Hydroxyphenyl)pyruvate + CO2 + NADH + H+ (R01728, EC 1.3.1.12). Catalysed by prephenate dehydrogenase: Olsu_0850.
  Isocitrate <=> Oxalosuccinate. Isocitrate + NADP+ <=> Oxalosuccinate + NADPH + H+ (R01899, EC 1.1.1.42). Catalysed by isocitrate dehydrogenase: Olsu_0358.
  Oxalosuccinate <=> 2-Oxoglutarate. Oxalosuccinate <=> 2-Oxoglutarate + CO2 (R00268, EC 1.1.1.42). Catalysed by isocitrate dehydrogenase: Olsu_0358.
  (S)-Malate <=> Fumarate. (S)-Malate <=> Fumarate + H2O (R01082, EC 4.2.1.2). Catalysed by fumarate hydratase, class II: Olsu_0380.
  D-Glucose 1-phosphate <=> alpha-D-Glucose 6-phosphate (R00959, EC 5.4.2.2). Catalysed by phosphoglucomutase: Olsu_0579.
  alpha-D-Glucose 6-phosphate <=> beta-D-Glucose 6-phosphate (R02739, EC 5.3.1.9). Catalysed by glucose-6-phosphate isomerase: Olsu_1733; glucose-6-phosphate isomerase, archaeal: Olsu_1417.
  alpha-D-Glucose 6-phosphate <=> beta-D-Fructose 6-phosphate (R02740, EC 5.3.1.9). Catalysed by glucose-6-phosphate isomerase: Olsu_1733; glucose-6-phosphate isomerase, archaeal: Olsu_1417.
  alpha-D-Glucose 6-phosphate <=> D-Fructose 6-phosphate (R13199, EC 5.3.1.9). Catalysed by glucose-6-phosphate isomerase: Olsu_1733; glucose-6-phosphate isomerase, archaeal: Olsu_1417.
  D-Glucose 1-phosphate <=> D-Glucose 6-phosphate (R08639, EC 5.4.2.2). Catalysed by phosphoglucomutase: Olsu_0579.
  D-Glucose 6-phosphate <=> D-Glucose. ATP + D-Glucose <=> ADP + D-Glucose 6-phosphate (R00299, EC 2.7.1.2). Catalysed by glucokinase: Olsu_0533, Olsu_1281.
  D-Glucose 6-phosphate <=> D-Fructose 6-phosphate (R00771, EC 5.3.1.9). Catalysed by glucose-6-phosphate isomerase: Olsu_1733; glucose-6-phosphate isomerase, archaeal: Olsu_1417.
  Starch <=> D-Glucose 1-phosphate. Starch + Orthophosphate <=> Amylose + D-Glucose 1-phosphate (R02111, EC 2.4.1.1). Catalysed by glycogen phosphorylase: Olsu_0490, Olsu_1709; 4-alpha-glucanotransferase: Olsu_1483.
  Starch <=> Maltose + Dextrin. Starch <=> Dextrin + Maltose (R02112, EC 3.2.1.133). Catalysed by cyclomaltodextrinase / maltogenic alpha-amylase / neopullulanase: Olsu_0548.
  Maltodextrin <=> Maltose. Maltodextrin + H2O <=> Maltose (R11262, EC 3.2.1.133). Catalysed by cyclomaltodextrinase / maltogenic alpha-amylase / neopullulanase: Olsu_0548.
  L-Homoserine <=> O-Succinyl-L-homoserine. Succinyl-CoA + L-Homoserine <=> CoA + O-Succinyl-L-homoserine (R01777, EC 2.3.1.46). Catalysed by homoserine O-succinyltransferase/O-acetyltransferase: Olsu_0075.
  O-Succinyl-L-homoserine <=> Succinate + L-Cystathionine. O-Succinyl-L-homoserine + L-Cysteine <=> L-Cystathionine + Succinate (R03260, EC 2.5.1.48). Catalysed by cystathionine gamma-synthase: Olsu_0801.
  L-Threonine <=> 2-Oxobutanoate. L-Threonine <=> 2-Oxobutanoate + Ammonia (R00996, EC 4.3.1.19). Catalysed by threonine dehydratase: Olsu_0071.
  Aminofructose 6-phosphate <=> Iminoerythrose 4-phosphate. Aminofructose 6-phosphate + D-Ribose 5-phosphate <=> Iminoerythrose 4-phosphate + Sedoheptulose 7-phosphate (R06590, EC 2.2.1.1). Catalysed by transketolase: Olsu_0057, Olsu_0058.
  AMP <=> ADP. ATP + AMP <=> 2 ADP (R00127, EC 2.7.4.3). Catalysed by adenylate kinase: Olsu_1588.
  IMP <=> 1-(5'-Phosphoribosyl)-5-formamido-4-imidazolecarboxamide. IMP + H2O <=> 1-(5'-Phosphoribosyl)-5-formamido-4-imidazolecarboxamide (R01127, EC 3.5.4.10). Catalysed by phosphoribosylaminoimidazolecarboxamide formyltransferase / IMP cyclohydrolase: Olsu_0338; IMP cyclohydrolase: Olsu_0339.
  IMP <=> Xanthosine 5'-phosphate. IMP + NAD+ + H2O <=> Xanthosine 5'-phosphate + NADH + H+ (R01130, EC 1.1.1.205). Catalysed by IMP dehydrogenase: Olsu_1037.
  Xanthosine 5'-phosphate <=> Xanthine. Xanthosine 5'-phosphate + Diphosphate <=> Xanthine + 5-Phospho-alpha-D-ribose 1-diphosphate (R02142, EC 2.4.2.8). Catalysed by hypoxanthine phosphoribosyltransferase: Olsu_0092.
  Xanthosine <=> Xanthine. Xanthosine + Orthophosphate <=> Xanthine + alpha-D-Ribose 1-phosphate (R02297, EC 2.4.2.1). Catalysed by purine-nucleoside phosphorylase: Olsu_1422; purine-nucleoside phosphorylase: Olsu_0190, Olsu_1460.
  L-Asparagine <=> L-Aspartate. L-Asparagine + H2O <=> L-Aspartate + Ammonia (R00485, EC 3.5.1.1). Catalysed by L-asparaginase: Olsu_0369.
  (S)-Lactate <=> Pyruvate. (S)-Lactate + NAD+ <=> Pyruvate + NADH + H+ (R00703, EC 1.1.1.27). Catalysed by L-lactate dehydrogenase: Olsu_0043.
  Ethanol <=> Acetaldehyde. Ethanol + NAD+ <=> Acetaldehyde + NADH + H+ (R00754, EC 1.1.1.1). Catalysed by acetaldehyde dehydrogenase / alcohol dehydrogenase: Olsu_0802.
  5-Phosphoribosylamine <=> 5-Phospho-alpha-D-ribose 1-diphosphate. 5-Phosphoribosylamine + Diphosphate + L-Glutamate <=> L-Glutamine + 5-Phospho-alpha-D-ribose 1-diphosphate + H2O (R01072, EC 2.4.2.14). Catalysed by amidophosphoribosyltransferase: Olsu_0036.
  L-Leucine <=> 4-Methyl-2-oxopentanoate. L-Leucine + 2-Oxoglutarate <=> 4-Methyl-2-oxopentanoate + L-Glutamate (R01090, EC 2.6.1.42). Catalysed by branched-chain amino acid aminotransferase: Olsu_1384.
  alpha-D-Glucose <=> beta-D-Glucose (R01602, EC 5.1.3.3). Catalysed by aldose 1-epimerase: Olsu_1549.
  beta-D-Glucose <=> beta-D-Glucose 6-phosphate. ATP + beta-D-Glucose <=> ADP + beta-D-Glucose 6-phosphate (R01600, EC 2.7.1.2). Catalysed by glucokinase: Olsu_0533, Olsu_1281.
  Apo-[acyl-carrier protein] <=> Acyl-carrier protein. CoA + Apo-[acyl-carrier protein] <=> Adenosine 3',5'-bisphosphate + Acyl-carrier protein (R01625, EC 2.7.8.7). Catalysed by holo-[acyl-carrier protein] synthase: Olsu_0164.
  alpha-D-Glucose <=> alpha-D-Glucose 6-phosphate. ATP + alpha-D-Glucose <=> ADP + alpha-D-Glucose 6-phosphate (R01786, EC 2.7.1.2). Catalysed by glucokinase: Olsu_0533, Olsu_1281.
  (S)-3-Hydroxybutanoyl-CoA <=> Acetoacetyl-CoA. (S)-3-Hydroxybutanoyl-CoA + NAD+ <=> Acetoacetyl-CoA + NADH + H+ (R01975, EC 1.1.1.35). Catalysed by 3-hydroxyacyl-CoA dehydrogenase: Olsu_0283.
  Prunasin <=> Mandelonitrile. Prunasin + H2O <=> Mandelonitrile + D-Glucose (R02558, EC 3.2.1.21). Catalysed by beta-glucosidase: Olsu_0060, Olsu_1723, Olsu_1724, Olsu_1725.
  Prunasin <=> Amygdalin. Prunasin + D-Glucose <=> Amygdalin + H2O (R02985, EC 3.2.1.21). Catalysed by beta-glucosidase: Olsu_0060, Olsu_1723, Olsu_1724, Olsu_1725.
  5-Phosphoribosylamine <=> 5'-Phosphoribosylglycinamide. ATP + 5-Phosphoribosylamine + Glycine <=> ADP + Orthophosphate + 5'-Phosphoribosylglycinamide (R04144, EC 6.3.4.13). Catalysed by phosphoribosylamine---glycine ligase: Olsu_0030.
  5'-Phosphoribosylglycinamide <=> 5'-Phosphoribosyl-N-formylglycinamide. 10-Formyltetrahydrofolate + 5'-Phosphoribosylglycinamide <=> Tetrahydrofolate + 5'-Phosphoribosyl-N-formylglycinamide (R04325, EC 2.1.2.2). Catalysed by phosphoribosylglycinamide formyltransferase 1: Olsu_0038.
  5'-Phosphoribosyl-N-formylglycinamide <=> 2-(Formamido)-N1-(5'-phosphoribosyl)acetamidine. ATP + 5'-Phosphoribosyl-N-formylglycinamide + L-Glutamine + H2O <=> ADP + Orthophosphate + 2-(Formamido)-N1-(5'-phosphoribosyl)acetamidine + L-Glutamate (R04463, EC 6.3.5.3). Catalysed by phosphoribosylformylglycinamidine synthase: Olsu_1559.
  2-(Formamido)-N1-(5'-phosphoribosyl)acetamidine <=> Aminoimidazole ribotide. ATP + 2-(Formamido)-N1-(5'-phosphoribosyl)acetamidine <=> ADP + Orthophosphate + Aminoimidazole ribotide (R04208, EC 6.3.3.1). Catalysed by phosphoribosylformylglycinamidine cyclo-ligase: Olsu_0037.
  5-Carboxyamino-1-(5-phospho-D-ribosyl)imidazole <=> 1-(5-Phospho-D-ribosyl)-5-amino-4-imidazolecarboxylate (R07405, EC 5.4.99.18). Catalysed by 5-(carboxyamino)imidazole ribonucleotide mutase: Olsu_0034.
  1-(5-Phospho-D-ribosyl)-5-amino-4-imidazolecarboxylate <=> 1-(5'-Phosphoribosyl)-5-amino-4-(N-succinocarboxamide)-imidazole. ATP + 1-(5-Phospho-D-ribosyl)-5-amino-4-imidazolecarboxylate + L-Aspartate <=> ADP + Orthophosphate + 1-(5'-Phosphoribosyl)-5-amino-4-(N-succinocarboxamide)-imidazole (R04591, EC 6.3.2.6). Catalysed by phosphoribosylaminoimidazole-succinocarboxamide synthase: Olsu_1760.
  1-(5'-Phosphoribosyl)-5-amino-4-(N-succinocarboxamide)-imidazole <=> 1-(5'-Phosphoribosyl)-5-amino-4-imidazolecarboxamide. 1-(5'-Phosphoribosyl)-5-amino-4-(N-succinocarboxamide)-imidazole <=> Fumarate + 1-(5'-Phosphoribosyl)-5-amino-4-imidazolecarboxamide (R04559, EC 4.3.2.2). Catalysed by adenylosuccinate lyase: Olsu_1764.
  1-(5'-Phosphoribosyl)-5-amino-4-imidazolecarboxamide <=> 1-(5'-Phosphoribosyl)-5-formamido-4-imidazolecarboxamide. 10-Formyltetrahydrofolate + 1-(5'-Phosphoribosyl)-5-amino-4-imidazolecarboxamide <=> Tetrahydrofolate + 1-(5'-Phosphoribosyl)-5-formamido-4-imidazolecarboxamide (R04560, EC 2.1.2.3). Catalysed by phosphoribosylaminoimidazolecarboxamide formyltransferase / IMP cyclohydrolase: Olsu_0338.
  (2S,3S)-3-Hydroxy-2-methylbutanoyl-CoA <=> 2-Methylacetoacetyl-CoA. (2S,3S)-3-Hydroxy-2-methylbutanoyl-CoA + NAD+ <=> 2-Methylacetoacetyl-CoA + NADH + H+ (R04203, EC 1.1.1.35). Catalysed by 3-hydroxyacyl-CoA dehydrogenase: Olsu_0283.
  Links Sinigrin and Sinigrin-6-phosphate. Sinigrin + Protein N(pi)-phospho-L-histidine <=> Sinigrin-6-phosphate + Protein histidine (R13791, EC 2.7.1.-). Catalysed by beta-glucoside PTS system EIICBA component: Olsu_0487.
  UDP-glucose <=> D-Glucose 1-phosphate. UTP + D-Glucose 1-phosphate <=> Diphosphate + UDP-glucose (R00289, EC 2.7.7.9). Catalysed by UTP--glucose-1-phosphate uridylyltransferase: Olsu_0142.
  D-Fructose <=> D-Fructose 6-phosphate. ATP + D-Fructose <=> ADP + D-Fructose 6-phosphate (R00760, EC 2.7.1.4). Catalysed by fructokinase: Olsu_0434.
  Sucrose <=> D-Fructose. Sucrose + H2O <=> D-Fructose + D-Glucose (R00801, EC 3.2.1.26). Catalysed by beta-fructofuranosidase: Olsu_0433, Olsu_0437, Olsu_0666, Olsu_1393.
  Sinigrin-6-phosphate + H2O <=> Allyl isothiocyanate + Sulfate + D-Glucose 6-phosphate (R13792, EC 3.2.1.86). Catalysed by 6-phospho-beta-glucosidase: Olsu_0684.

## Other genes on the map
  Olsu_0883: pyruvate phosphate dikinase [K01006; EC 2.7.9.1]
  Olsu_1051: phosphate:acyl-(acyl carrier protein) acyltransferase [K03621; EC 2.3.1.274]

## Modules complete in this genome
  Cysteine biosynthesis, serine => cysteine (M00021)
  C10-C20 isoprenoid biosynthesis, bacteria (M00364)
  C10-C20 isoprenoid biosynthesis, archaea (M00365)
  Threonine biosynthesis, aspartate => homoserine => threonine (M00018)
  C5 isoprenoid biosynthesis, non-mevalonate pathway (M00096)
  Leucine biosynthesis, 2-oxoisovalerate => 2-oxoisocaproate (M00432)
  dTDP-L-Rha biosynthesis, Glc-1P => dTDP-L-Rha (M00793)
